One subsystem of iFF708 (Sophlechim/Modelagem-in-silico-de-plataformas-microbianas-em-escala-gen-mica), a genome-scale metabolic model of Saccharomyces cerevisiae S288C: 4 reactions and 4 genes.

1. (DL)-glycerol-3-phosphatase 2, EC 3.1.3.-
   sn-glycerol 3-phosphate_C3H9O6P → glycerol_C3H8O3 + phosphate_H3O4P  (cytosol)
   Genes: GPP2

2. (DL)-glycerol-3-phosphatase 1, EC 3.1.3.-
   sn-glycerol 3-phosphate_C3H9O6P → glycerol_C3H8O3 + phosphate_H3O4P  (cytosol)
   Genes: GPP1

3. Chitin deacetylase 2, EC 3.5.1.41
   chitin → acetate_C2H4O2 + chitosan  (cytosol)
   Genes: CDA2

4. Chitin deacetylase 1, EC 3.5.1.41
   chitin → acetate_C2H4O2 + chitosan  (cytosol)
   Genes: CDA1

Genes: GPP2, GPP1, CDA2, CDA1

Subsystem: Aminosugars metabolism